Pantothenate and CoA biosynthesis in Lactobacillus fermentum (strain NBRC 3956 / LMG 18251)
Subsystem of Path2Models BMID000000140872, a genome-scale metabolic model of Lactobacillus fermentum (strain NBRC 3956 / LMG 18251). It holds 18 reactions and 21 genes.
The model assigns no subsystems; reactions are grouped by the KEGG pathway of their KEGG reaction, so a group may be only a fragment of its pathway. Arrows are two-way because the pipeline did not curate directions.

- H(+) + 2 pyruvate ⇌ CO(2) + 2-acetyllactate in the intracellular. pyruvate:pyruvate acetaldehydetransferase (decarboxylating) (EC 2.2.1.6, 4.1.3.18), encoded by LAF_1022 or MetaCyc_GJ2S_1068_MONOMER.
- H(+) + 2-acetyllactate + NADPH ⇌ NADP(+) + 2,3-dihydroxy-3-methylbutanoate in the intracellular. 2,3-Dihydroxy-3-methylbutanoate:NADP+ oxidoreductase (isomerizing) (EC 1.1.1.86), no gene assigned.
- 2,3-dihydroxy-3-methylbutanoate ⇌ H2O + 3-methyl-2-oxobutanoate in the intracellular. 2,3-Dihydroxy-3-methylbutanoate hydro-lyase (EC 4.2.1.9), no gene assigned.
- 3-methyl-2-oxobutanoate + L-glutamate ⇌ L-valine zwitterion + 2-oxoglutarate in the intracellular. L-Valine:2-oxoglutarate aminotransferase (EC 2.6.1.42, 2.6.1.6), encoded by LAF_0347 or LAF_0922 or MetaCyc_GJ2S_367_MONOMER or MetaCyc_GJ2S_967_MONOMER.
- (6R)-5,10-methylenetetrahydrofolate + H2O + 3-methyl-2-oxobutanoate ⇌ (6S)-5,6,7,8-tetrahydrofolate + 2-dehydropantoate in the intracellular. 5,10-Methylenetetrahydrofolate:3-methyl-2-oxobutanoate hydroxymethyltransferase (EC 2.1.2.11), no gene assigned.
- H(+) + NADPH + 2-dehydropantoate ⇌ NADP(+) + (R)-pantoate in the intracellular. (R)-Pantoate:NADP+ 2-oxidoreductase (EC 1.1.1.169), encoded by LAF_0343 or LAF_0742 or MetaCyc_GJ2S_363_MONOMER or MetaCyc_GJ2S_787_MONOMER.
- H(+) + diphosphate(3-) + AMP + (R)-pantothenate ⇌ beta-alanine zwitterion + ATP + (R)-pantoate in the intracellular. (R)-Pantoate:beta-alanine ligase (AMP-forming) (EC 6.3.2.1), encoded by MetaCyc_GJ2S_924_MONOMER.
- H(+) + N-[(R)-4-phosphonatopantothenoyl]-L-cysteinate ⇌ CO(2) + D-pantetheine 4'-phosphate in the intracellular. N-[(R)-4'-Phosphopantothenoyl]-L-cysteine carboxy-lyase (EC 4.1.1.36), encoded by LAF_1253 or MetaCyc_GJ2S_1300_MONOMER.
- H(+) + D-pantetheine 4'-phosphate + ADP ⇌ pantetheine + ATP in the intracellular. ATP:pantothenate 4'-phosphotransferase (EC 2.7.1.33, 2.7.1.34), encoded by LAF_1646.
- H(+) + ATP + D-pantetheine 4'-phosphate ⇌ diphosphate(3-) + 3'-dephospho-CoA(2-) in the intracellular. ATP:pantetheine-4'-phosphate adenylyltransferase (EC 2.7.7.3), encoded by LAF_0606 or MetaCyc_GJ2S_650_MONOMER.
- H(+) + CoA + ADP ⇌ ATP + 3'-dephospho-CoA(2-) in the intracellular. ATP:dephospho-CoA 3'-phosphotransferase (EC 2.7.1.24), encoded by LAF_1315 or MetaCyc_GJ2S_1363_MONOMER.
- H2O + 3'-dephospho-CoA(2-) ⇌ 2 H(+) + AMP + D-pantetheine 4'-phosphate in the intracellular. Dephospho-CoA nucleotidohydrolase (EC 3.6.1.9), encoded by LAF_0606.
- H2O + holo-[acyl-carrier protein] ⇌ apo-[acyl-carrier protein] + D-pantetheine 4'-phosphate in the intracellular. [Acyl-carrier-protein] 4'-pantetheine-phosphohydrolase (EC 3.1.4.14), no gene assigned.
- CoA + apo-[acyl-carrier protein] ⇌ adenosine 3',5'-bisphosphate + holo-[acyl-carrier protein] in the intracellular. CoA:apo-[acyl-carrier-protein] pantetheinephosphotransferase (EC 2.7.8.-, 2.7.8.7), encoded by LAF_0210 or MetaCyc_GJ2S_220_MONOMER.
- H(+) + diphosphate(3-) + AMP + N-[(R)-4-phosphonatopantothenoyl]-L-cysteinate ⇌ ATP + (R)-4'-phosphopantothenate + L-cysteine zwitterion in the intracellular. (R)-4'-Phosphopantothenate:L-cysteine ligase (EC 6.3.2.5), encoded by LAF_1253.
- (R)-4'-phosphopantothenate + L-cysteine zwitterion + CTP(3-) ⇌ H(+) + diphosphate(3-) + CMP + N-[(R)-4-phosphonatopantothenoyl]-L-cysteinate in the intracellular. (R)-4'-Phosphopantothenate:L-cysteine ligase (EC 6.3.2.5), encoded by LAF_1253 or MetaCyc_GJ2S_1300_MONOMER.
- H(+) + N-[(R)-4-phosphonatopantothenoyl]-L-cysteinate + ADP ⇌ ATP + N-[(R)-pantothenoyl]-L-cysteinate in the intracellular. ATP:pantothenate 4'-phosphotransferase (EC 2.7.1.33), encoded by LAF_1646.
- H(+) + (R)-4'-phosphopantothenate + ADP ⇌ ATP + (R)-pantothenate in the intracellular. ATP:pantothenate 4'-phosphotransferase (EC 2.7.1.33), encoded by LAF_1646 or MetaCyc_GJ2S_1715_MONOMER.

Genes: LAF_0347, LAF_0922, MetaCyc_GJ2S_367_MONOMER, MetaCyc_GJ2S_967_MONOMER, LAF_1022, MetaCyc_GJ2S_1068_MONOMER, LAF_1315, MetaCyc_GJ2S_1363_MONOMER, LAF_0210, MetaCyc_GJ2S_220_MONOMER, LAF_1646, LAF_1253, MetaCyc_GJ2S_1300_MONOMER, MetaCyc_GJ2S_1715_MONOMER, LAF_0343, LAF_0742, MetaCyc_GJ2S_363_MONOMER, MetaCyc_GJ2S_787_MONOMER, LAF_0606, MetaCyc_GJ2S_650_MONOMER, MetaCyc_GJ2S_924_MONOMER